# Biosynthesis of cofactors - Pan paniscus (bonobo)
KEGG pathway pps01240
Organism: Pan paniscus (bonobo) (Eukaryotes > Animals > Mammals > Primates)
Genes are placed on KEGG's reference pathway by orthology. The organism may not use every step.
Class: Pathway map

Heme biosynthesis, animals and fungi, glycine => heme (module M00868, complete in this genome):
1. Glycine => 5-Aminolevulinate. Succinyl-CoA + Glycine <=> 5-Aminolevulinate + CoA + CO2 (R00830, EC 2.3.1.37). Catalysed by 5-aminolevulinate synthase: ALAS2 (100974937), ALAS1 (100987351).
2. 5-Aminolevulinate => Porphobilinogen. 2 5-Aminolevulinate <=> Porphobilinogen + 2 H2O (R00036, EC 4.2.1.24). Catalysed by porphobilinogen synthase: ALAD (100969167).
3. Porphobilinogen => Hydroxymethylbilane. 4 Porphobilinogen + H2O <=> Hydroxymethylbilane + 4 Ammonia (R00084, EC 2.5.1.61). Catalysed by hydroxymethylbilane synthase: HMBS (100994842).
4. Hydroxymethylbilane => Uroporphyrinogen III. Hydroxymethylbilane <=> Uroporphyrinogen III + H2O (R03165, EC 4.2.1.75). Catalysed by uroporphyrinogen-III synthase: UROS (100979590).
5. Uroporphyrinogen III => Coproporphyrinogen III. Uroporphyrinogen III <=> Coproporphyrinogen III + 4 CO2 (R03197, EC 4.1.1.37). Catalysed by uroporphyrinogen decarboxylase: UROD (100969366).
6. Coproporphyrinogen III => Protoporphyrinogen IX. Coproporphyrinogen III + Oxygen <=> Protoporphyrinogen IX + 2 CO2 + 2 H2O (R03220, EC 1.3.3.3). Catalysed by coproporphyrinogen III oxidase: CPOX (100968382).
7. Protoporphyrinogen IX => Protoporphyrin. Protoporphyrinogen IX + 3 Oxygen <=> Protoporphyrin + 3 Hydrogen peroxide (R03222, EC 1.3.3.4). Catalysed by protoporphyrinogen/coproporphyrinogen III oxidase: PPOX (100979906).
8. Protoporphyrin => Heme. Protoporphyrin + Fe2+ <=> Heme + 2 H+ (R00310, EC 4.98.1.1). Catalysed by protoporphyrin/coproporphyrin ferrochelatase: FECH (100973253).

NAD biosynthesis, tryptophan => quinolinate => NAD (module M00912, complete in this genome):
1. L-Tryptophan => L-Formylkynurenine. L-Tryptophan + Oxygen <=> L-Formylkynurenine (R00678, EC 1.13.11.11, 1.13.11.52). Catalysed by tryptophan 2,3-dioxygenase: TDO2 (100984006); indoleamine 2,3-dioxygenase: IDO2 (100969906), IDO1 (100970596).
2. L-Formylkynurenine => L-Kynurenine. L-Formylkynurenine + H2O <=> Formate + L-Kynurenine (R01959, EC 3.5.1.9). Catalysed by arylformamidase: AFMID (100970897).
3. L-Kynurenine => 3-Hydroxy-L-kynurenine. L-Kynurenine + Oxygen + NADPH + H+ <=> 3-Hydroxy-L-kynurenine + NADP+ + H2O (R01960, EC 1.14.13.9). Catalysed by kynurenine 3-monooxygenase: KMO (100993862).
4. 3-Hydroxy-L-kynurenine => 3-Hydroxyanthranilate. 3-Hydroxy-L-kynurenine + H2O <=> 3-Hydroxyanthranilate + L-Alanine (R02668, EC 3.7.1.3). Catalysed by kynureninase: KYNU (100973909).
5. 3-Hydroxyanthranilate => 2-Amino-3-carboxymuconate semialdehyde. 3-Hydroxyanthranilate + Oxygen <=> 2-Amino-3-carboxymuconate semialdehyde (R02665, EC 1.13.11.6). Catalysed by 3-hydroxyanthranilate 3,4-dioxygenase: HAAO (100996154).
6. 2-Amino-3-carboxymuconate semialdehyde => Quinolinate. Quinolinate + H2O <=> 2-Amino-3-carboxymuconate semialdehyde (R04293). Non-enzymatic.
7. Quinolinate => Nicotinate D-ribonucleotide. Nicotinate D-ribonucleotide + Diphosphate + CO2 <=> Quinolinate + 5-Phospho-alpha-D-ribose 1-diphosphate (R03348, EC 2.4.2.19). Catalysed by nicotinate-nucleotide pyrophosphorylase (carboxylating): QPRT (117974218).
8. Nicotinate D-ribonucleotide => Deamino-NAD+. ATP + Nicotinate D-ribonucleotide <=> Diphosphate + Deamino-NAD+ (R03005, EC 2.7.7.1, 2.7.7.18). Catalysed by nicotinamide mononucleotide adenylyltransferase: NMNAT2 (100968347), NMNAT3 (100985370), NMNAT1 (100988932).
9. Deamino-NAD+ => NAD+. ATP + Deamino-NAD+ + L-Glutamine + H2O <=> AMP + Diphosphate + NAD+ + L-Glutamate (R00257, EC 6.3.5.1). Catalysed by NAD+ synthase (glutamine-hydrolysing): NADSYN1 (100977652).

Ubiquinone biosynthesis, eukaryotes, 4-hydroxybenzoate + polyprenyl-PP => ubiquinone (module M00128, complete in this genome):
1. 4-Hydroxybenzoate + all-trans-Polyprenyl diphosphate => 4-Hydroxy-3-polyprenylbenzoate. all-trans-Polyprenyl diphosphate + 4-Hydroxybenzoate <=> 4-Hydroxy-3-polyprenylbenzoate + Diphosphate (R05000, EC 2.5.1.39). Catalysed by 4-hydroxybenzoate polyprenyltransferase: COQ2 (100968244).
2. 4-Hydroxy-3-polyprenylbenzoate => 3,4-Dihydroxy-5-polyprenylbenzoate. 4-Hydroxy-3-polyprenylbenzoate + 2 Reduced [2Fe-2S] ferredoxin + Oxygen + 2 H+ <=> 3,4-Dihydroxy-5-polyprenylbenzoate + 2 Oxidized [2Fe-2S] ferredoxin + H2O (R08770, EC 1.14.15.45). Catalysed by 4-hydroxy-3-polyprenylbenzoate 5-hydroxylase / 2-methoxy-6-polyprenylphenol 4-hydroxylase: COQ6 (100976161).
3. 3,4-Dihydroxy-5-polyprenylbenzoate => 3-Methoxy-4-hydroxy-5-polyprenylbenzoate. 3,4-Dihydroxy-5-polyprenylbenzoate + S-Adenosyl-L-methionine <=> 3-Methoxy-4-hydroxy-5-polyprenylbenzoate + S-Adenosyl-L-homocysteine (R08771, EC 2.1.1.114). Catalysed by polyprenyldihydroxybenzoate methyltransferase / 3-demethylubiquinol 3-O-methyltransferase: COQ3 (100989523).
4. 3-Methoxy-4-hydroxy-5-polyprenylbenzoate => 2-Polyprenyl-6-methoxyphenol. 3-Methoxy-4-hydroxy-5-polyprenylbenzoate <=> 2-Polyprenyl-6-methoxyphenol + CO2 (R08772, EC 4.1.1.130). Catalysed by 4-hydroxy-3-methoxy-5-polyprenylbenzoate decarboxylase: COQ4 (100972518).
5. 2-Polyprenyl-6-methoxyphenol => 2-Methoxy-6-all-trans-polyprenyl-1,4-benzoquinol. 2-Polyprenyl-6-methoxyphenol + 2 Reduced [2Fe-2S] ferredoxin + Oxygen + 2 H+ <=> 2-Methoxy-6-all-trans-polyprenyl-1,4-benzoquinol + 2 Oxidized [2Fe-2S] ferredoxin + H2O (R13426, EC 1.14.15.46). Catalysed by 4-hydroxy-3-polyprenylbenzoate 5-hydroxylase / 2-methoxy-6-polyprenylphenol 4-hydroxylase: COQ6.
6. 2-Methoxy-6-all-trans-polyprenyl-1,4-benzoquinol => 5-Methoxy-2-methyl-3-(all-trans-polyprenyl)benzene-1,4-diol. S-Adenosyl-L-methionine + 2-Methoxy-6-all-trans-polyprenyl-1,4-benzoquinol <=> S-Adenosyl-L-homocysteine + 5-Methoxy-2-methyl-3-(all-trans-polyprenyl)benzene-1,4-diol (R09737, EC 2.1.1.201). Catalysed by 2-methoxy-6-polyprenyl-1,4-benzoquinol methylase: COQ5 (100995870).
7. 5-Methoxy-2-methyl-3-(all-trans-polyprenyl)benzene-1,4-diol => 2-Polyprenyl-3-methyl-6-methoxy-1,4-benzoquinone. Reaction R13456. No gene is listed for this step.
8. 2-Polyprenyl-3-methyl-6-methoxy-1,4-benzoquinone => 2-Polyprenyl-3-methyl-5-hydroxy-6-methoxy-1,4-benzoquinone. 2-Polyprenyl-3-methyl-6-methoxy-1,4-benzoquinone + NADH + Oxygen <=> 2-Polyprenyl-3-methyl-5-hydroxy-6-methoxy-1,4-benzoquinone + NAD+ + H2O (R13408, EC 1.14.13.253). Catalysed by 3-demethoxyubiquinone 3-hydroxylase (NADH): COQ7 (100984081).
9. 2-Polyprenyl-3-methyl-5-hydroxy-6-methoxy-1,4-benzoquinone => Ubiquinone. 2-Polyprenyl-3-methyl-5-hydroxy-6-methoxy-1,4-benzoquinone + S-Adenosyl-L-methionine <=> Ubiquinone + S-Adenosyl-L-homocysteine (R08781, EC 2.1.1.64). Catalysed by polyprenyldihydroxybenzoate methyltransferase / 3-demethylubiquinol 3-O-methyltransferase: COQ3.

Adenine ribonucleotide biosynthesis, IMP => ADP,ATP (module M00049, complete in this genome):
1. IMP => N6-(1,2-Dicarboxyethyl)-AMP. GTP + IMP + L-Aspartate <=> GDP + Orthophosphate + N6-(1,2-Dicarboxyethyl)-AMP (R01135, EC 6.3.4.4). Catalysed by adenylosuccinate synthase: ADSS2 (100994431), ADSS1 (129393888).
2. N6-(1,2-Dicarboxyethyl)-AMP => AMP. N6-(1,2-Dicarboxyethyl)-AMP <=> Fumarate + AMP (R01083, EC 4.3.2.2). Catalysed by adenylosuccinate lyase: ADSL (100990640).
3. AMP => ADP. ATP + AMP <=> 2 ADP (R00127, EC 2.7.4.3). Catalysed by adenylate kinase: AK4 (100973225), AK8 (100976145), 100981094, AK5 (100981802), AK2 (100984295), AK7 (100987341), AK1 (100995434); adenylate kinase: AK6 (100989284); adenylate/nucleoside-diphosphate kinase: AK9 (100968505). Alternatively: Nucleoside triphosphate + AMP <=> NDP + ADP (R00333, EC 2.7.4.10). Catalysed by nucleoside-triphosphate--adenylate kinase: AK3 (100978520).
4. ADP => ATP. ATP + NDP <=> ADP + Nucleoside triphosphate (R00331, EC 2.7.4.6). Catalysed by nucleoside-diphosphate kinase: NME2 (100979710), NME7 (100980228), NME6 (100983985), NME3 (100985482), NME4 (100989413), 100994033, NME1 (103785914), 129397988, 129398008; adenylate/nucleoside-diphosphate kinase: AK9.

Pyrimidine ribonucleotide biosynthesis, UMP => UDP/UTP,CDP/CTP (module M00052, complete in this genome):
1. UMP <=> UDP. ATP + UMP <=> ADP + UDP (R00158, EC 2.7.4.14). Catalysed by UMP-CMP kinase: CMPK1 (100977432), 100977684; UMP-CMP kinase 2, mitochondrial: CMPK2 (100993076).
2. UDP <=> UTP. ATP + UDP <=> ADP + UTP (R00156, EC 2.7.4.6). Catalysed by nucleoside-diphosphate kinase: NME2, NME7, NME6, NME3, NME4, 100994033, NME1, 129397988, 129398008; adenylate/nucleoside-diphosphate kinase: AK9.
3. UTP => CTP. ATP + UTP + Ammonia <=> ADP + Orthophosphate + CTP (R00571, EC 6.3.4.2). Catalysed by CTP synthase: CTPS2 (100974666), CTPS1 (100975537). Alternatively: ATP + UTP + L-Glutamine + H2O <=> ADP + Orthophosphate + CTP + L-Glutamate (R00573, EC 6.3.4.2). Catalysed by CTP synthase: CTPS2, CTPS1.
4. CTP <=> CDP. ATP + CDP <=> ADP + CTP (R00570, EC 2.7.4.6). Catalysed by nucleoside-diphosphate kinase: NME2, NME7, NME6, NME3, NME4, 100994033, NME1, 129397988, 129398008; adenylate/nucleoside-diphosphate kinase: AK9.

C1-unit interconversion, eukaryotes (module M00141, complete in this genome):
1. Tetrahydrofolate => 5,10-Methylenetetrahydrofolate. 5,10-Methylenetetrahydrofolate + Glycine + H2O <=> Tetrahydrofolate + L-Serine (R00945, EC 2.1.2.1). Catalysed by glycine hydroxymethyltransferase: SHMT1 (100969107), SHMT2 (100985606).
2. 5,10-Methylenetetrahydrofolate <=> 5,10-Methenyltetrahydrofolate. 5,10-Methylenetetrahydrofolate + NADP+ <=> 5,10-Methenyltetrahydrofolate + NADPH (R01220, EC 1.5.1.5). Catalysed by methylenetetrahydrofolate dehydrogenase (NADP+) / methenyltetrahydrofolate cyclohydrolase / formyltetrahydrofolate synthetase: MTHFD1 (100986093). Alternatively: 5,10-Methylenetetrahydrofolate + NAD+ <=> 5,10-Methenyltetrahydrofolate + NADH (R01218, EC 1.5.1.15). Catalysed by methylenetetrahydrofolate dehydrogenase(NAD+) / 5,10-methenyltetrahydrofolate cyclohydrolase: MTHFD2L (100974548), 117980958.
3. 5,10-Methenyltetrahydrofolate <=> 10-Formyltetrahydrofolate. 5,10-Methenyltetrahydrofolate + H2O <=> 10-Formyltetrahydrofolate + H+ (R01655, EC 3.5.4.9). Catalysed by methylenetetrahydrofolate dehydrogenase (NADP+) / methenyltetrahydrofolate cyclohydrolase / formyltetrahydrofolate synthetase: MTHFD1; methylenetetrahydrofolate dehydrogenase(NAD+) / 5,10-methenyltetrahydrofolate cyclohydrolase: MTHFD2L, 117980958.
4. 10-Formyltetrahydrofolate => Tetrahydrofolate. Tetrahydrofolate + Formate + ATP <=> ADP + Orthophosphate + 10-Formyltetrahydrofolate (R00943, EC 6.3.4.3). Catalysed by methylenetetrahydrofolate dehydrogenase (NADP+) / methenyltetrahydrofolate cyclohydrolase / formyltetrahydrofolate synthetase: MTHFD1; monofunctional C1-tetrahydrofolate synthase, mitochondrial: MTHFD1L (100983723).

Coenzyme A biosynthesis, pantothenate => CoA (module M00120, complete in this genome):
1. Pantothenate => D-4'-Phosphopantothenate. ATP + Pantothenate <=> ADP + D-4'-Phosphopantothenate (R03018, EC 2.7.1.33). Catalysed by type II pantothenate kinase: PANK3 (100971193), PANK1 (100978738), PANK2 (100981323).
2. D-4'-Phosphopantothenate => (R)-4'-Phosphopantothenoyl-L-cysteine. ATP + D-4'-Phosphopantothenate + L-Cysteine <=> AMP + Diphosphate + (R)-4'-Phosphopantothenoyl-L-cysteine (R04230, EC 6.3.2.51). Catalysed by phosphopantothenate---cysteine ligase (ATP): PPCS (100969367).
3. (R)-4'-Phosphopantothenoyl-L-cysteine => Pantetheine 4'-phosphate. (R)-4'-Phosphopantothenoyl-L-cysteine <=> Pantetheine 4'-phosphate + CO2 (R03269, EC 4.1.1.36). Catalysed by phosphopantothenoylcysteine decarboxylase: PPCDC (100970039).
4. Pantetheine 4'-phosphate => Dephospho-CoA. ATP + Pantetheine 4'-phosphate <=> Diphosphate + Dephospho-CoA (R03035, EC 2.7.7.3). Catalysed by phosphopantetheine adenylyltransferase / dephospho-CoA kinase: COASY (100991461).
5. Dephospho-CoA => CoA. ATP + Dephospho-CoA <=> ADP + CoA (R00130, EC 2.7.1.24). Catalysed by phosphopantetheine adenylyltransferase / dephospho-CoA kinase: COASY.

Molybdenum cofactor biosynthesis, GTP => molybdenum cofactor (module M00880, complete in this genome):
1. GTP => (8S)-3',8-Cyclo-7,8-dihydroguanosine 5'-triphosphate. GTP + S-Adenosyl-L-methionine + Reduced acceptor <=> (8S)-3',8-Cyclo-7,8-dihydroguanosine 5'-triphosphate + 5'-Deoxyadenosine + L-Methionine + Acceptor (R09394, EC 4.1.99.22). Catalysed by GTP 3',8-cyclase / cyclic pyranopterin monophosphate synthase: MOCS1 (100984216).
2. (8S)-3',8-Cyclo-7,8-dihydroguanosine 5'-triphosphate => Precursor Z. (8S)-3',8-Cyclo-7,8-dihydroguanosine 5'-triphosphate + H2O <=> Precursor Z + Diphosphate (R11372, EC 4.6.1.17). Catalysed by GTP 3',8-cyclase / cyclic pyranopterin monophosphate synthase: MOCS1.
3. Precursor Z => Molybdopterin. Precursor Z + 2 Thiocarboxy-[sulfur-carrier protein] <=> Molybdopterin + 2 Sulfur-carrier protein (R09395, EC 2.8.1.12). Catalysed by molybdopterin synthase catalytic subunit: MOCS2 (100979209).
4. Molybdopterin => Adenylated molybdopterin. ATP + Molybdopterin <=> Diphosphate + Adenylated molybdopterin (R09726, EC 2.7.7.75). Catalysed by gephyrin: GPHN (100968051).
5. Adenylated molybdopterin => Molybdoenzyme molybdenum cofactor. Adenylated molybdopterin + Molybdate <=> Molybdoenzyme molybdenum cofactor + AMP + H2O (R09735, EC 2.10.1.1). Catalysed by gephyrin: GPHN.

Lipoic acid biosynthesis, animals and bacteria, octanoyl-ACP => dihydrolipoyl-H => dihydrolipoyl-E2 (module M00883, complete in this genome):
1. Octanoyl-[acp] => [Glycine cleavage system H]-N6-octanoyl-L-lysine. Octanoyl-[acp] + Glycine cleavage system H <=> [Glycine cleavage system H]-N6-octanoyl-L-lysine + Acyl-carrier protein (R12428, EC 2.3.1.181). Catalysed by lipoyl(octanoyl) transferase 2: LIPT2 (100979233).
2. [Glycine cleavage system H]-N6-octanoyl-L-lysine => Dihydrolipoylprotein. [Glycine cleavage system H]-N6-octanoyl-L-lysine + [Fe-S] cluster scaffold protein carrying a [4Fe-4S]2+ cluster + 2 S-Adenosyl-L-methionine + 2 Reduced [2Fe-2S] ferredoxin + 8 H+ <=> Dihydrolipoylprotein + [Fe-S] cluster scaffold protein + 2 Hydrogen sulfide + 4 Fe2+ + 2 L-Methionine + 2 5'-Deoxyadenosine + 2 Oxidized [2Fe-2S] ferredoxin (R12424, EC 2.8.1.8). Catalysed by lipoyl synthase: LIAS (100975769).
3. Dihydrolipoylprotein => Enzyme N6-(dihydrolipoyl)lysine. Dihydrolipoylprotein + Lipoyl-carrier protein E2 <=> Glycine cleavage system H + Enzyme N6-(dihydrolipoyl)lysine (R12432, EC 2.3.1.204). Catalysed by lipoyltransferase 1: LIPT1 (100980667).

Glutathione biosynthesis, glutamate => glutathione (module M00118, complete in this genome):
1. L-Glutamate => gamma-L-Glutamyl-L-cysteine. ATP + L-Glutamate + L-Cysteine <=> ADP + Orthophosphate + gamma-L-Glutamyl-L-cysteine (R00894, EC 6.3.2.2). Catalysed by glutamate---cysteine ligase catalytic subunit: GCLC (100995141); glutamate---cysteine ligase regulatory subunit: GCLM (100986608).
2. gamma-L-Glutamyl-L-cysteine => Glutathione. ATP + gamma-L-Glutamyl-L-cysteine + Glycine <=> ADP + Orthophosphate + Glutathione (R00497, EC 6.3.2.3). Catalysed by glutathione synthase: GSS (100980165).

Ascorbate biosynthesis, animals, glucose-1P => ascorbate (module M00129, partly present):
1. D-Glucose 1-phosphate => UDP-glucose. UTP + D-Glucose 1-phosphate <=> Diphosphate + UDP-glucose (R00289, EC 2.7.7.9). Catalysed by UTP--glucose-1-phosphate uridylyltransferase: UGP2 (100980155).
2. UDP-glucose => UDP-glucuronate. UDP-glucose + H2O + 2 NAD+ <=> UDP-glucuronate + 2 NADH + 2 H+ (R00286, EC 1.1.1.22). Catalysed by UDPglucose 6-dehydrogenase: UGDH (100976107).
3. UDP-glucuronate => beta-D-Glucuronoside. UDP-glucuronate + ROH <=> UDP + beta-D-Glucuronoside (R01383, EC 2.4.1.17). Catalysed by glucuronosyltransferase: 100973813, UGT2B4 (100974387), UGT2B15 (100974709), 100975382, 100975751, 100976704, 100977043, 100977378, UGT2A3 (100978938), 100980327, UGT2B10 (100980995), 100984166, 100986642, 117979273, 117979275, 117979276, 117979277, 129397317, 129397346, 129397347, 129397348.
4. beta-D-Glucuronoside => D-Glucuronate. H2O + beta-D-Glucuronoside <=> D-Glucuronate + Alcohol (R01478, EC 3.2.1.31). Catalysed by beta-glucuronidase: GUSB (100979236).
5. D-Glucuronate => L-Gulonate. L-Gulonate + NADP+ <=> D-Glucuronate + NADPH + H+ (R01481, EC 1.1.1.2). Catalysed by alcohol dehydrogenase (NADP+): AKR1A1 (100990701).
6. L-Gulonate => L-Gulono-1,4-lactone. L-Gulono-1,4-lactone + H2O <=> L-Gulonate (R02933, EC 3.1.1.17). Catalysed by gluconolactonase: RGN (100984280).
7. L-Gulono-1,4-lactone => Ascorbate. Reaction R03184 then R00647 or R10053. No gene is listed for this step.

De novo pyrimidine biosynthesis, glutamine (+ PRPP) => UMP (module M00051, partly present):
1. L-Glutamine => Carbamoyl phosphate. 2 ATP + L-Glutamine + HCO3- + H2O <=> 2 ADP + Orthophosphate + L-Glutamate + Carbamoyl phosphate (R00575, EC 6.3.5.5). Catalysed by carbamoyl-phosphate synthase / aspartate carbamoyltransferase / dihydroorotase: CAD (100989545).
2. Carbamoyl phosphate => N-Carbamoyl-L-aspartate. Carbamoyl phosphate + L-Aspartate <=> Orthophosphate + N-Carbamoyl-L-aspartate (R01397, EC 2.1.3.2). Catalysed by carbamoyl-phosphate synthase / aspartate carbamoyltransferase / dihydroorotase: CAD.
3. N-Carbamoyl-L-aspartate => (S)-Dihydroorotate. (S)-Dihydroorotate + H2O <=> N-Carbamoyl-L-aspartate (R01993, EC 3.5.2.3). Catalysed by carbamoyl-phosphate synthase / aspartate carbamoyltransferase / dihydroorotase: CAD.
4. (S)-Dihydroorotate => Orotate. (S)-Dihydroorotate + Quinone <=> Orotate + Hydroquinone (R01868, EC 1.3.5.2). Catalysed by dihydroorotate dehydrogenase: DHODH (100994711).
5. Orotate + 5-Phospho-alpha-D-ribose 1-diphosphate => Orotidine 5'-phosphate. Orotidine 5'-phosphate + Diphosphate <=> Orotate + 5-Phospho-alpha-D-ribose 1-diphosphate (R01870, EC 2.4.2.10). Catalysed by uridine monophosphate synthetase: UMPS (100991899).
6. Orotidine 5'-phosphate => UMP. Orotidine 5'-phosphate <=> UMP + CO2 (R00965, EC 4.1.1.23). Catalysed by uridine monophosphate synthetase: UMPS.

Heme biosynthesis, bacteria, glutamyl-tRNA => coproporphyrin III => heme (module M00926, partly present):
1. L-Glutamyl-tRNA(Glu) => (S)-4-Amino-5-oxopentanoate. Reaction R04109. No gene is listed for this step.
2. (S)-4-Amino-5-oxopentanoate => 5-Aminolevulinate. Reaction R02272. No gene is listed for this step.
3. 5-Aminolevulinate => Porphobilinogen. Reaction R00036 (ALAD), as in step 2 of module M00868.
4. Porphobilinogen => Hydroxymethylbilane. Reaction R00084 (HMBS), as in step 3 of module M00868.
5. Hydroxymethylbilane => Uroporphyrinogen III. Reaction R03165 (UROS), as in step 4 of module M00868.
6. Uroporphyrinogen III => Coproporphyrinogen III. Reaction R03197 (UROD), as in step 5 of module M00868.
7. Coproporphyrinogen III => Coproporphyrin III. Coproporphyrinogen III + 3 Oxygen <=> Coproporphyrin III + 3 Hydrogen peroxide (R04178, EC 1.3.3.15). Catalysed by protoporphyrinogen/coproporphyrinogen III oxidase: PPOX.
8. Coproporphyrin III => Fe-coproporphyrin III. Fe-coproporphyrin III + 2 H+ <=> Coproporphyrin III + Fe2+ (R11329, EC 4.99.1.9). Catalysed by protoporphyrin/coproporphyrin ferrochelatase: FECH.
9. Fe-coproporphyrin III => Heme. Reaction R11522. No gene is listed for this step.

NAD biosynthesis, aspartate => quinolinate => NAD (module M00115, partly present):
1. L-Aspartate => Iminoaspartate. L-Aspartate + NAD+ <=> Iminoaspartate + NADH + H+ (R07410, EC 1.4.1.21). Catalysed by aspartate dehydrogenase: ASPDH (100991588). Alternatively: L-Aspartate + NADP+ <=> Iminoaspartate + NADPH + H+ (R07407, EC 1.4.1.21). Catalysed by aspartate dehydrogenase: ASPDH.
2. Iminoaspartate => Quinolinate. Reaction R04292. No gene is listed for this step.
3. Quinolinate => Nicotinate D-ribonucleotide. Reaction R03348 (QPRT), as in step 7 of module M00912.
4. Nicotinate D-ribonucleotide => Deamino-NAD+. Reaction R03005 (NMNAT2, NMNAT3, NMNAT1), as in step 8 of module M00912.
5. Deamino-NAD+ => NAD+. Reaction R00257 (NADSYN1), as in step 9 of module M00912.

Lipoic acid biosynthesis, plants and bacteria, octanoyl-ACP => dihydrolipoyl-E2/H (module M00881, partly present):
1. Octanoyl-[acp] => [Lipoyl-carrier protein E2]-N6-octanoyl-L-lysine. Octanoyl-[acp] + Lipoyl-carrier protein E2 <=> [Lipoyl-carrier protein E2]-N6-octanoyl-L-lysine + Acyl-carrier protein (R12427, EC 2.3.1.181). Catalysed by lipoyltransferase 1: LIPT1.
2. [Lipoyl-carrier protein E2]-N6-octanoyl-L-lysine => Enzyme N6-(dihydrolipoyl)lysine. [Lipoyl-carrier protein E2]-N6-octanoyl-L-lysine + [Fe-S] cluster scaffold protein carrying a [4Fe-4S]2+ cluster + 2 S-Adenosyl-L-methionine + 2 Reduced [2Fe-2S] ferredoxin + 8 H+ <=> Enzyme N6-(dihydrolipoyl)lysine + [Fe-S] cluster scaffold protein + 2 Hydrogen sulfide + 4 Fe2+ + 2 L-Methionine + 2 5'-Deoxyadenosine + 2 Oxidized [2Fe-2S] ferredoxin (R12423, EC 2.8.1.8). Catalysed by lipoyl synthase: LIAS.
3. From the substrate of step 1: Octanoyl-[acp] => [Glycine cleavage system H]-N6-octanoyl-L-lysine. Reaction R12428 (LIPT2), as in step 1 of module M00883.
4. [Glycine cleavage system H]-N6-octanoyl-L-lysine => Dihydrolipoylprotein. Reaction R12424 (LIAS), as in step 2 of module M00883.

Further reactions:
L-Glutamate => L-Glutamyl-tRNA(Glu). tRNA(Glu) + L-Glutamate + ATP <=> L-Glutamyl-tRNA(Glu) + Diphosphate + AMP (R05578, EC 6.1.1.17). Catalysed by glutamyl-tRNA synthetase: EARS2 (100994124); bifunctional glutamyl/prolyl-tRNA synthetase: EPRS1 (100992237).
Malonyl-[acp] methyl ester => 3-Ketoglutaryl-[acp] methyl ester. Malonyl-[acp] methyl ester + Malonyl-[acyl-carrier protein] <=> 3-Ketoglutaryl-[acp] methyl ester + CO2 + Acyl-carrier protein (R10115, EC 2.3.1.179). Catalysed by 3-oxoacyl-[acyl-carrier-protein] synthase II: OXSM (100991335).
Glutaryl-[acp] methyl ester => 3-Ketopimeloyl-[acp] methyl ester. Glutaryl-[acp] methyl ester + Malonyl-[acyl-carrier protein] <=> 3-Ketopimeloyl-[acp] methyl ester + CO2 + Acyl-carrier protein (R10119, EC 2.3.1.179). Catalysed by 3-oxoacyl-[acyl-carrier-protein] synthase II: OXSM.
Riboflavin => FMN. ATP + Riboflavin <=> ADP + FMN (R00549, EC 2.7.1.26). Catalysed by riboflavin kinase: RFK (100990583).
FMN => FAD. ATP + FMN <=> Diphosphate + FAD (R00161, EC 2.7.7.2). Catalysed by FAD synthetase: FLAD1 (100994508).
5-Methoxy-2-methyl-3-(all-trans-polyprenyl)benzene-1,4-diol => 3-Demethylubiquinol. 5-Methoxy-2-methyl-3-(all-trans-polyprenyl)benzene-1,4-diol + Reduced acceptor + Oxygen <=> 3-Demethylubiquinol + Acceptor + H2O (R12067, EC 1.14.99.60). Catalysed by 3-demethoxyubiquinol 3-hydroxylase: COQ7.
Cob(II)yrinate a,c diamide => Adenosyl cobyrinate a,c diamide. 2 ATP + 2 Cob(II)yrinate a,c diamide + [Reduced NADPH---hemoprotein reductase] <=> 2 Triphosphate + 2 Adenosyl cobyrinate a,c diamide + [Oxidized NADPH---hemoprotein reductase] (R12184, EC 2.5.1.17). Catalysed by cob(I)alamin adenosyltransferase: MMAB (100984319).
D-Fructose 6-phosphate => D-Mannose 6-phosphate. D-Mannose 6-phosphate <=> D-Fructose 6-phosphate (R00772, EC 5.3.1.8). Catalysed by mannose-6-phosphate isomerase: MPI (100971759).
D-Mannose 6-phosphate <=> D-Mannose 1-phosphate (R01818, EC 5.4.2.8). Catalysed by phosphomannomutase: PMM2 (100979756), PMM1 (100987538).
D-Mannose 1-phosphate => GDP-mannose. GTP + D-Mannose 1-phosphate <=> Diphosphate + GDP-mannose (R00885, EC 2.7.7.13). Catalysed by mannose-1-phosphate guanylyltransferase: GMPPA (100971917), GMPPB (100986111).
Dihydropteroate => Dihydrofolate. ATP + Dihydropteroate + L-Glutamate <=> ADP + Orthophosphate + Dihydrofolate (R02237, EC 6.3.2.17). Catalysed by folylpolyglutamate synthase: FPGS (100990530).
Dihydrofolate <=> Tetrahydrofolate. Tetrahydrofolate + NAD+ <=> Dihydrofolate + NADH + H+ (R00936, EC 1.5.1.3). Catalysed by dihydrofolate reductase: DHFR (100973672), DHFR2 (103784319).
Dihydrofolate <=> Tetrahydrofolate. Tetrahydrofolate + NADP+ <=> Dihydrofolate + NADPH + H+ (R00939, EC 1.5.1.3). Catalysed by dihydrofolate reductase: DHFR, DHFR2.
2-Oxo-3-hydroxy-4-phosphobutanoate <=> O-Phospho-4-hydroxy-L-threonine. O-Phospho-4-hydroxy-L-threonine + 2-Oxoglutarate <=> 2-Oxo-3-hydroxy-4-phosphobutanoate + L-Glutamate (R05085, EC 2.6.1.52). Catalysed by phosphoserine aminotransferase: PSAT1 (100984963).
Pyridoxine phosphate => Pyridoxal phosphate. Pyridoxine phosphate + Oxygen <=> Hydrogen peroxide + Pyridoxal phosphate (R00278, EC 1.4.3.5). Catalysed by pyridoxamine 5'-phosphate oxidase: PNPO (100987061).
Thiamin monophosphate => Thiamine. Thiamin monophosphate + H2O <=> Thiamine + Orthophosphate (R02135, EC 3.1.3.1). Catalysed by alkaline phosphatase: ALPL (100987532), 100991867, ALPI (100993449), 117979480, 117979481.
Thiamine => Thiamin diphosphate. ATP + Thiamine <=> AMP + Thiamin diphosphate (R00619, EC 2.7.6.2). Catalysed by thiamine pyrophosphokinase: TPK1 (100974231).
L-Valine <=> 3-Methyl-2-oxobutanoic acid. L-Valine + 2-Oxoglutarate <=> 3-Methyl-2-oxobutanoic acid + L-Glutamate (R01214, EC 2.6.1.42). Catalysed by branched-chain amino acid aminotransferase: BCAT1 (100994347), BCAT2 (100995385).
3-Aminopropanal => beta-Alanine. 3-Aminopropanal + NAD+ + H2O <=> beta-Alanine + NADH + H+ (R00904, EC 1.2.1.3). Catalysed by aldehyde dehydrogenase (NAD+): ALDH3A2 (100969562), ALDH2 (100970208), ALDH1B1 (100981893).
7,8-Dihydroneopterin 3'-triphosphate => 7,8-Dihydroneopterin. 7,8-Dihydroneopterin 3'-triphosphate + 3 H2O <=> 7,8-Dihydroneopterin + 3 Orthophosphate (R04620, EC 3.1.3.1). Catalysed by alkaline phosphatase: ALPL, 100991867, ALPI, 117979480, 117979481.
Phylloquinol => Vitamin K1 epoxide. Gla protein + Vitamin K1 epoxide + H2O <=> Gla protein precursor + Phylloquinol + CO2 + Oxygen (R05144, EC 4.1.1.90). Catalysed by vitamin K-dependent gamma-carboxylase: GGCX (100979139).
Vitamin K1 epoxide => Phylloquinone. Phylloquinone + Oxidized dithiothreitol + H2O <=> Vitamin K1 epoxide + Dithiothreitol (R03511, EC 1.17.4.4). Catalysed by vitamin-K-epoxide reductase (warfarin-sensitive): VKORC1L1 (100979578), VKORC1 (103784246).
Phylloquinone => Phylloquinol. Phylloquinone + NADH + H+ <=> Phylloquinol + NAD+ (R03816, EC 1.6.5.2). Catalysed by NAD(P)H dehydrogenase (quinone): NQO1 (100976664).
Heme => Heme O. Heme + H2O + trans,trans-Farnesyl diphosphate <=> Heme O + Diphosphate (R07411, EC 2.5.1.141). Catalysed by heme o synthase: COX10 (100980340).
Heme O => Heme A. Heme O + H2O + 2 Acceptor <=> Heme A + 2 Reduced acceptor (R07412, EC 1.17.99.9). Catalysed by heme a synthase: COX15 (100993532).
GTP => 7,8-Dihydroneopterin 3'-triphosphate. GTP + H2O <=> 7,8-Dihydroneopterin 3'-triphosphate + Formate (R00424, EC 3.5.4.16). Catalysed by GTP cyclohydrolase IA: GCH1 (100990823).
7,8-Dihydroneopterin 3'-triphosphate => 6-Pyruvoyltetrahydropterin. 7,8-Dihydroneopterin 3'-triphosphate <=> 6-Pyruvoyltetrahydropterin + Triphosphate (R04286, EC 4.2.3.12). Catalysed by 6-pyruvoyltetrahydropterin/6-carboxytetrahydropterin synthase: PTS (100969781).
6-Pyruvoyltetrahydropterin => Tetrahydrobiopterin. Tetrahydrobiopterin + 2 NADP+ <=> 6-Pyruvoyltetrahydropterin + 2 NADPH + 2 H+ (R08208, EC 1.1.1.153). Catalysed by sepiapterin reductase: SPR (100992005).
Menaquinol => 2,3-Epoxymenaquinone. 2,3-Epoxymenaquinone + Gla protein + H2O <=> Menaquinol + Gla protein precursor + CO2 + Oxygen (R09991, EC 4.1.1.90). Catalysed by vitamin K-dependent gamma-carboxylase: GGCX.
2,3-Epoxymenaquinone => Menaquinone. 2,3-Epoxymenaquinone + Dithiothreitol <=> Menaquinone + Oxidized dithiothreitol + H2O (R09992, EC 1.17.4.4). Catalysed by vitamin-K-epoxide reductase (warfarin-sensitive): VKORC1L1, VKORC1.
Menaquinone => Menaquinol. Menaquinone + H+ + NADH <=> Menaquinol + NAD+ (R02964, EC 1.6.5.2). Catalysed by NAD(P)H dehydrogenase (quinone): NQO1.
NAD+ => NADP+. ATP + NAD+ <=> ADP + NADP+ (R00104, EC 2.7.1.23). Catalysed by NAD+ kinase: NADK2 (100978177), NADK (100978184).
Dihydrofolate <=> Folate. Dihydrofolate + NAD+ <=> Folate + NADH + H+ (R02235, EC 1.5.1.3). Catalysed by dihydrofolate reductase: DHFR, DHFR2.
Folate => Tetrahydrofolate. Tetrahydrofolate + 2 NAD+ <=> Folate + 2 NADH + 2 H+ (R00937, EC 1.5.1.3). Catalysed by dihydrofolate reductase: DHFR, DHFR2.
Tetrahydrofolate <=> THF-L-glutamate. ATP + Tetrahydrofolate + L-Glutamate <=> ADP + Orthophosphate + THF-L-glutamate (R00942, EC 6.3.2.17). Catalysed by folylpolyglutamate synthase: FPGS.
Folate => Tetrahydrofolate. Tetrahydrofolate + 2 NADP+ <=> Folate + 2 NADPH + 2 H+ (R00940, EC 1.5.1.3). Catalysed by dihydrofolate reductase: DHFR, DHFR2.
Dihydrofolate <=> Folate. Dihydrofolate + NADP+ <=> Folate + NADPH + H+ (R02236, EC 1.5.1.3). Catalysed by dihydrofolate reductase: DHFR, DHFR2.
Enzyme N6-(dihydrolipoyl)lysine <=> Enzyme N6-(lipoyl)lysine. Enzyme N6-(dihydrolipoyl)lysine + NAD+ <=> Enzyme N6-(lipoyl)lysine + NADH + H+ (R07618, EC 1.8.1.4). Catalysed by dihydrolipoyl dehydrogenase: DLD (100994905).
beta-Carotene => Retinal. beta-Carotene + Oxygen <=> 2 Retinal (R00032, EC 1.13.11.63). Catalysed by beta-carotene 15,15'-dioxygenase: BCO1 (100987572).
Pyridoxal <=> Pyridoxal phosphate. Pyridoxal phosphate + H2O <=> Pyridoxal + Orthophosphate (R00173, EC 3.1.3.74). Catalysed by pyridoxal phosphate phosphatase PHOSPHO2: PHOSPHO2 (103787064).
Pyridoxal <=> Pyridoxal phosphate. ATP + Pyridoxal <=> ADP + Pyridoxal phosphate (R00174, EC 2.7.1.35). Catalysed by pyridoxine kinase: PDXK (100980906).
L-Methionine => S-Adenosyl-L-methionine. Orthophosphate + Diphosphate + S-Adenosyl-L-methionine <=> ATP + L-Methionine + H2O (R00177, EC 2.5.1.6). Catalysed by S-adenosylmethionine synthetase: MAT2B (100968203), MAT2A (100979703), MAT1A (100985387).
Nicotinate => Nicotinate D-ribonucleotide. Nicotinate D-ribonucleotide + Diphosphate + ADP + Orthophosphate <=> Nicotinate + 5-Phospho-alpha-D-ribose 1-diphosphate + ATP + H2O + H+ (R01724, EC 6.3.4.21). Catalysed by nicotinate phosphoribosyltransferase: NAPRT (100973528).
Cob(I)alamin => Cobamide coenzyme. ATP + Cob(I)alamin <=> Triphosphate + Cobamide coenzyme (R01492, EC 2.5.1.17). Catalysed by cob(I)alamin adenosyltransferase: MMAB.
Pyridoxine <=> Pyridoxine phosphate. ATP + Pyridoxine <=> ADP + Pyridoxine phosphate (R01909, EC 2.7.1.35). Catalysed by pyridoxine kinase: PDXK.
Pyridoxine <=> Pyridoxine phosphate. Pyridoxine + Orthophosphate <=> Pyridoxine phosphate + H2O (R01911, EC 3.1.3.74). Catalysed by pyridoxal phosphate phosphatase PHOSPHO2: PHOSPHO2.
Retinol <=> Retinal. Retinol + NAD+ <=> Retinal + NADH + H+ (R02124, EC 1.1.1.105). Catalysed by 17beta-estradiol 17-dehydrogenase / all-trans-retinol dehydrogenase (NAD+) / 3alpha(17beta)-hydroxysteroid dehydrogenase (NAD+): HSD17B6 (100996145); all-trans-retinol dehydrogenase (NAD+): SDR16C5 (100993740).
3-(4-Hydroxyphenyl)pyruvate => Homogentisate. 3-(4-Hydroxyphenyl)pyruvate + Oxygen <=> Homogentisate + CO2 (R02521, EC 1.13.11.27). Catalysed by 4-hydroxyphenylpyruvate dioxygenase: HPD (100984549).
L-Cysteine => [Enzyme]-S-sulfanylcysteine. [Enzyme]-cysteine + L-Cysteine <=> [Enzyme]-S-sulfanylcysteine + L-Alanine (R07460, EC 2.8.1.7). Catalysed by cysteine desulfurase: NFS1 (100988455).
Retinol <=> Retinal. Retinol + NADP+ <=> Retinal + NADPH + H+ (R08379, EC 1.1.1.300). Catalysed by short-chain dehydrogenase/reductase 3: DHRS3 (100971367); retinol dehydrogenase 11: RDH11 (100975938); retinol dehydrogenase 12: RDH12 (100976717); retinol dehydrogenase 13: RDH13 (100995016).
7,8-Dihydrobiopterin => Tetrahydrobiopterin. Tetrahydrobiopterin + NADP+ <=> 7,8-Dihydrobiopterin + NADPH + H+ (R11765, EC 1.5.1.3). Catalysed by dihydrofolate reductase: DHFR, DHFR2.
THF-polyglutamate <=> THF-polyglutamate. ATP + THF-polyglutamate(n) + L-Glutamate <=> ADP + Orthophosphate + THF-polyglutamate(n+1) (R04241, EC 6.3.2.17). Catalysed by folylpolyglutamate synthase: FPGS.
THF-polyglutamate => Tetrahydrofolate. THF-polyglutamate + (n-1) H2O <=> Tetrahydrofolate + (n-1) L-Glutamate (R04242, EC 3.4.19.9). Catalysed by gamma-glutamyl hydrolase: GGH (100969380).

Modules complete in this genome:
Ubiquinone biosynthesis, eukaryotes, 4-hydroxybenzoate + polyprenyl-PP => ubiquinone (M00128)
Adenine ribonucleotide biosynthesis, IMP => ADP,ATP (M00049)
Pyrimidine ribonucleotide biosynthesis, UMP => UDP/UTP,CDP/CTP (M00052)
C1-unit interconversion, eukaryotes (M00141)
Glutathione biosynthesis, glutamate => glutathione (M00118)
Coenzyme A biosynthesis, pantothenate => CoA (M00120)
Heme biosynthesis, animals and fungi, glycine => heme (M00868)
Tetrahydrobiopterin biosynthesis, GTP => BH4 (M00842)
Lipoic acid biosynthesis, eukaryotes, octanoyl-ACP => dihydrolipoyl-H (M00882)
Lipoic acid biosynthesis, animals and bacteria, octanoyl-ACP => dihydrolipoyl-H => dihydrolipoyl-E2 (M00883)
Molybdenum cofactor biosynthesis, GTP => molybdenum cofactor (M00880)
NAD biosynthesis, tryptophan => quinolinate => NAD (M00912)
